Glycine, serine and threonine metabolism in Isoalcanivorax pacificus W11-5
Subsystem of KBase model GCF_000299335.2, a genome-scale metabolic model of Isoalcanivorax pacificus W11-5. It holds 18 reactions and 25 genes.
The model file names no subsystems; reactions are grouped by the subsystem or pathway that their identifiers have in BiGG, VMH, KEGG or MetaCyc, so a group may be only a fragment of its pathway.

reaction | equation | compartment | EC | gene rule | PMID
rxn00337_c0: ATP:L-aspartate 4-phosphotransferase | ATP + L-Aspartate <-> ADP + 4-Phospho-L-aspartate | cytosol | 2.7.2.4 | S7S_RS11255 | -
rxn01643_c0: L-Aspartate-4-semialdehyde:NADP+ oxidoreductase (phosphorylating) | NADPH + H+ + 4-Phospho-L-aspartate -> NADP + Phosphate + L-Aspartate4-semialdehyde | cytosol | 1.2.1.11 | S7S_RS08245 and S7S_RS08250 | -
rxn01301_c0: L-Homoserine:NAD+ oxidoreductase | NAD + L-Homoserine <-> NADH + H+ + L-Aspartate4-semialdehyde | cytosol | 1.1.1.3 | S7S_RS04250 | -
rxn01302_c0: L-Homoserine:NADP+ oxidoreductase | NADP + L-Homoserine <-> NADPH + H+ + L-Aspartate4-semialdehyde | cytosol | 1.1.1.3 | S7S_RS04250 | -
rxn01300_c0: ATP:L-homoserine O-phosphotransferase | ATP + L-Homoserine <-> ADP + H+ + O-Phospho-L-homoserine | cytosol | 2.7.1.39 | S7S_RS09665 and S7S_RS17720 | -
rxn01069_c0: O-phospho-L-homoserine phosphate-lyase (adding water;L-threonine-forming) | H2O + O-Phospho-L-homoserine -> Phosphate + L-Threonine | cytosol | 4.2.3.1, 4.2.99.2 | S7S_RS04255 | -
rxn00737_c0: L-threonine ammonia-lyase (2-oxobutanoate-forming) | L-Threonine -> NH3 + 2-Oxobutyrate | cytosol | 4.3.1.19 | S7S_RS00935 | -
rxn01068_c0: L-Threonine:NAD+ oxidoreductase | NAD + L-Threonine <-> NADH + H+ + L-2-Amino-acetoacetate | cytosol | 1.1.1.103 | S7S_RS06980 | -
rxn00274_c0: Acetyl-CoA:glycine C-acetyltransferase | CoA + L-2-Amino-acetoacetate -> Acetyl-CoA + Glycine | cytosol | 2.3.1.29 | - | -
rxn00692_c0: 5,10-Methylenetetrahydrofolate:glycine hydroxymethyltransferase | H2O + Glycine + 5-10-Methylenetetrahydrofolate <-> L-Serine + Tetrahydrofolate | cytosol | 2.1.2.1 | S7S_RS15675 | -
rxn01964_c0: L-serine hydro-lyase [adding 1-C-(indol-3-yl)glycerol 3-phosphate; L-tryptophan and glyceraldehyde-3-phosphate-forming] | L-Serine + Indoleglycerol phosphate -> H2O + L-Tryptophan + Glyceraldehyde3-phosphate | cytosol | 4.2.1.20 | S7S_RS08275 and S7S_RS08270 | -
rxn06600_c0: S-aminomethyldihydrolipoylprotein:(6S)-tetrahydrofolate aminomethyltransferase (ammonia-forming) | Tetrahydrofolate + S-Aminomethyldihydrolipoylprotein -> NH3 + 5-10-Methylenetetrahydrofolate + Dihydrolipolprotein | cytosol | 2.1.2.10 | S7S_RS01025 and S7S_RS01020 | -
rxn06493_c0: dihydrolipoylprotein:NAD+ oxidoreductase | NAD + Dihydrolipolprotein <-> NADH + H+ + Lipoylprotein | cytosol | 1.8.1.4 | S7S_RS01025 or (S7S_RS01035 and S7S_RS01030 and S7S_RS01025) | -
rxn06377_c0: glycine:lipoylprotein oxidoreductase (decarboxylating and acceptor-aminomethylating) | Glycine + H+ + Lipoylprotein -> CO2 + S-Aminomethyldihydrolipoylprotein | cytosol | 1.4.4.2 | S7S_RS01035 or S7S_RS01030 | -
rxn00420_c0: O-phospho-L-serine phosphohydrolase | H2O + phosphoserine -> Phosphate + L-Serine | cytosol | 3.1.3.3 | S7S_RS15930 and S7S_RS09665 and S7S_RS01095 | -
rxn01101_c0: 3-Phospho-D-glycerate:NAD+ 2-oxidoreductase | NAD + 3-Phosphoglycerate <-> NADH + H+ + 3-Phosphonooxypyruvate | cytosol | 1.1.1.95 | S7S_RS03625 and S7S_RS00910 and S7S_RS06455 and S7S_RS16980 | -
rxn02914_c0: 3-Phosphoserine:2-oxoglutarate aminotransferase | 2-Oxoglutarate + phosphoserine <-> L-Glutamate + 3-Phosphonooxypyruvate | cytosol | 2.6.1.52 | S7S_RS10815 | -
rxn10770_c0: choline dehydrogenase | NAD + Choline <-> NADH + H+ + Betaine aldehyde | cytosol | 1.1.1.1 | S7S_RS04335 and S7S_RS11405 | -